Metabolic pathways - Tessaracoccus lacteus (part 1 of 3)
KEGG pathway tls01100
Organism: Tessaracoccus lacteus (Prokaryotes > Bacteria > Actinomycetota > Tessaracoccus)
The steps and any description are KEGG's general ones. This genome's genes are matched to them by orthology.
Only part of this genome's gene assignments is listed here.
Class: Pathway map

Valine/isoleucine biosynthesis, pyruvate => valine / 2-oxobutanoate => isoleucine (module M00019, complete in this genome):
1) Pyruvate <=> (S)-2-Acetolactate. (S)-2-Acetolactate + CO2 <=> 2 Pyruvate (R00226, EC 2.2.1.6). Catalysed by acetolactate synthase I/III small subunit: ilvN (QH948_08605).
2) (S)-2-Acetolactate <=> 3-Hydroxy-3-methyl-2-oxobutanoic acid (R05071, EC 1.1.1.86). Catalysed by ketol-acid reductoisomerase: ilvC (QH948_08600).
3) 3-Hydroxy-3-methyl-2-oxobutanoic acid => (R)-2,3-Dihydroxy-3-methylbutanoate. (R)-2,3-Dihydroxy-3-methylbutanoate + NADP+ <=> 3-Hydroxy-3-methyl-2-oxobutanoic acid + NADPH + H+ (R04440, EC 1.1.1.86). Catalysed by ketol-acid reductoisomerase: ilvC.
  Alternative to steps 2-3: (S)-2-Acetolactate => (R)-2,3-Dihydroxy-3-methylbutanoate. (R)-2,3-Dihydroxy-3-methylbutanoate + NADP+ <=> (S)-2-Acetolactate + NADPH + H+ (R04439, EC 1.1.1.86). Catalysed by ketol-acid reductoisomerase: ilvC.
4) (R)-2,3-Dihydroxy-3-methylbutanoate <=> 3-Methyl-2-oxobutanoic acid. (R)-2,3-Dihydroxy-3-methylbutanoate <=> 3-Methyl-2-oxobutanoic acid + H2O (R04441, EC 4.2.1.9). Catalysed by dihydroxy-acid dehydratase: ilvD (QH948_08390).
5) 3-Methyl-2-oxobutanoic acid <=> L-Valine. Reaction R01214.
6) New starting compound: 2-Oxobutanoate <=> (S)-2-Aceto-2-hydroxybutanoate. Pyruvate + 2-Oxobutanoate <=> (S)-2-Aceto-2-hydroxybutanoate + CO2 (R08648, EC 2.2.1.6). Catalysed by acetolactate synthase I/III small subunit: ilvN.
7) (S)-2-Aceto-2-hydroxybutanoate <=> (R)-3-Hydroxy-3-methyl-2-oxopentanoate (R05069, EC 1.1.1.86). Catalysed by ketol-acid reductoisomerase: ilvC.
8) (R)-3-Hydroxy-3-methyl-2-oxopentanoate => (R)-2,3-Dihydroxy-3-methylpentanoate. (R)-2,3-Dihydroxy-3-methylpentanoate + NADP+ <=> (R)-3-Hydroxy-3-methyl-2-oxopentanoate + NADPH + H+ (R05068, EC 1.1.1.86). Catalysed by ketol-acid reductoisomerase: ilvC.
9) (R)-2,3-Dihydroxy-3-methylpentanoate <=> (S)-3-Methyl-2-oxopentanoic acid. (R)-2,3-Dihydroxy-3-methylpentanoate <=> (S)-3-Methyl-2-oxopentanoic acid + H2O (R05070, EC 4.2.1.9). Catalysed by dihydroxy-acid dehydratase: ilvD.
10) (S)-3-Methyl-2-oxopentanoic acid <=> L-Isoleucine. Reaction R02199.

Histidine biosynthesis, PRPP => histidine (module M00026, complete in this genome):
1) 5-Phospho-alpha-D-ribose 1-diphosphate <=> 1-(5-Phospho-D-ribosyl)-ATP. 1-(5-Phospho-D-ribosyl)-ATP + Diphosphate <=> ATP + 5-Phospho-alpha-D-ribose 1-diphosphate (R01071, EC 2.4.2.17). Catalysed by ATP phosphoribosyltransferase: hisG (QH948_08890).
2) 1-(5-Phospho-D-ribosyl)-ATP <=> Phosphoribosyl-AMP. 1-(5-Phospho-D-ribosyl)-ATP + H2O <=> Phosphoribosyl-AMP + Diphosphate (R04035, EC 3.6.1.31). Catalysed by phosphoribosyl-ATP pyrophosphohydrolase: QH948_08895.
3) Phosphoribosyl-AMP <=> 5-(5-Phospho-D-ribosylaminoformimino)-1-(5-phosphoribosyl)-imidazole-4-carboxamide. Phosphoribosyl-AMP + H2O <=> 5-(5-Phospho-D-ribosylaminoformimino)-1-(5-phosphoribosyl)-imidazole-4-carboxamide (R04037, EC 3.5.4.19). Catalysed by phosphoribosyl-AMP cyclohydrolase: hisI (QH948_07630).
4) 5-(5-Phospho-D-ribosylaminoformimino)-1-(5-phosphoribosyl)-imidazole-4-carboxamide <=> N-(5'-Phospho-D-1'-ribulosylformimino)-5-amino-1-(5''-phospho-D-ribosyl)-4-imidazolecarboxamide (R04640, EC 5.3.1.16). Catalysed by phosphoribosyl isomerase A: priA (QH948_07350).
5) N-(5'-Phospho-D-1'-ribulosylformimino)-5-amino-1-(5''-phospho-D-ribosyl)-4-imidazolecarboxamide <=> D-erythro-1-(Imidazol-4-yl)glycerol 3-phosphate. N-(5'-Phospho-D-1'-ribulosylformimino)-5-amino-1-(5''-phospho-D-ribosyl)-4-imidazolecarboxamide + L-Glutamine <=> D-erythro-1-(Imidazol-4-yl)glycerol 3-phosphate + 1-(5'-Phosphoribosyl)-5-amino-4-imidazolecarboxamide + L-Glutamate (R04558, EC 4.3.2.10). Catalysed by imidazole glycerol-phosphate synthase subunit HisF: hisF (QH948_08625); imidazole glycerol-phosphate synthase subunit HisH: hisH (QH948_07355).
6) D-erythro-1-(Imidazol-4-yl)glycerol 3-phosphate <=> 3-(Imidazol-4-yl)-2-oxopropyl phosphate. D-erythro-1-(Imidazol-4-yl)glycerol 3-phosphate <=> 3-(Imidazol-4-yl)-2-oxopropyl phosphate + H2O (R03457, EC 4.2.1.19). Catalysed by imidazoleglycerol-phosphate dehydratase: hisB (QH948_07360).
7) 3-(Imidazol-4-yl)-2-oxopropyl phosphate <=> L-Histidinol phosphate. L-Histidinol phosphate + 2-Oxoglutarate <=> 3-(Imidazol-4-yl)-2-oxopropyl phosphate + L-Glutamate (R03243, EC 2.6.1.9). Catalysed by histidinol-phosphate aminotransferase: QH948_07365.
8) L-Histidinol phosphate <=> L-Histidinol. Reaction R03013.
9) L-Histidinol <=> L-Histidinal. L-Histidinol + NAD+ <=> L-Histidinal + NADH + H+ (R03012, EC 1.1.1.23). Catalysed by histidinol dehydrogenase: hisD (QH948_07370).
10) L-Histidinal <=> L-Histidine. L-Histidinal + H2O + NAD+ <=> L-Histidine + NADH + H+ (R01163, EC 1.1.1.23). Catalysed by histidinol dehydrogenase: hisD.

Glycolysis (Embden-Meyerhof pathway), glucose => pyruvate (module M00001, complete in this genome):
1) alpha-D-Glucose <=> alpha-D-Glucose 6-phosphate. Reaction R01786 or R02189 or R09085.
2) alpha-D-Glucose 6-phosphate <=> D-Fructose 6-phosphate (R13199, EC 5.3.1.9). Catalysed by glucose-6-phosphate isomerase: pgi (QH948_01795).
3) D-Fructose 6-phosphate <=> D-Fructose 1,6-bisphosphate. ATP + D-Fructose 6-phosphate <=> ADP + D-Fructose 1,6-bisphosphate (R00756, EC 2.7.1.11). Catalysed by ATP-dependent phosphofructokinase / diphosphate-dependent phosphofructokinase: QH948_01840.
4) D-Fructose 1,6-bisphosphate <=> Glycerone phosphate + D-Glyceraldehyde 3-phosphate (R01068, EC 4.1.2.13). Catalysed by fructose-bisphosphate aldolase, class II: fbaA (QH948_12040).
5) Glycerone phosphate <=> D-Glyceraldehyde 3-phosphate. D-Glyceraldehyde 3-phosphate <=> Glycerone phosphate (R01015, EC 5.3.1.1). Catalysed by triosephosphate isomerase (TIM): tpiA (QH948_04840).
6) D-Glyceraldehyde 3-phosphate <=> 3-Phospho-D-glyceroyl phosphate. D-Glyceraldehyde 3-phosphate + Orthophosphate + NAD+ <=> 3-Phospho-D-glyceroyl phosphate + NADH + H+ (R01061, EC 1.2.1.12). Catalysed by glyceraldehyde 3-phosphate dehydrogenase (phosphorylating): gap (QH948_04830).
7) 3-Phospho-D-glyceroyl phosphate <=> 3-Phospho-D-glycerate. Reaction R01512.
8) 3-Phospho-D-glycerate <=> 2-Phospho-D-glycerate. 2-Phospho-D-glycerate <=> 3-Phospho-D-glycerate (R01518, EC 5.4.2.11). Catalysed by 2,3-bisphosphoglycerate-dependent phosphoglycerate mutase: QH948_08365.
9) 2-Phospho-D-glycerate <=> Phosphoenolpyruvate. 2-Phospho-D-glycerate <=> Phosphoenolpyruvate + H2O (R00658, EC 4.2.1.11). Catalysed by enolase 1/2/3: eno (QH948_11150).
10) Phosphoenolpyruvate <=> Pyruvate. ATP + Pyruvate <=> ADP + Phosphoenolpyruvate (R00200, EC 2.7.1.40). Catalysed by pyruvate kinase: pyk (QH948_04715).

Lysine biosynthesis, succinyl-DAP pathway, aspartate => lysine (module M00016, complete in this genome):
1) L-Aspartate <=> 4-Phospho-L-aspartate. Reaction R00480.
2) 4-Phospho-L-aspartate <=> L-Aspartate 4-semialdehyde. Reaction R02291.
3) L-Aspartate 4-semialdehyde <=> (2S,4S)-4-Hydroxy-2,3,4,5-tetrahydrodipicolinate. L-Aspartate 4-semialdehyde + Pyruvate <=> (2S,4S)-4-Hydroxy-2,3,4,5-tetrahydrodipicolinate + H2O (R10147, EC 4.3.3.7). Catalysed by 4-hydroxy-tetrahydrodipicolinate synthase: dapA (QH948_10565).
4) (2S,4S)-4-Hydroxy-2,3,4,5-tetrahydrodipicolinate <=> 2,3,4,5-Tetrahydrodipicolinate. 2,3,4,5-Tetrahydrodipicolinate + NAD+ + H2O <=> (2S,4S)-4-Hydroxy-2,3,4,5-tetrahydrodipicolinate + NADH + H+ (R04198, EC 1.17.1.8). Catalysed by 4-hydroxy-tetrahydrodipicolinate reductase: dapB (QH948_05280). Alternatively: 2,3,4,5-Tetrahydrodipicolinate + NADP+ + H2O <=> (2S,4S)-4-Hydroxy-2,3,4,5-tetrahydrodipicolinate + NADPH + H+ (R04199, EC 1.17.1.8). Catalysed by 4-hydroxy-tetrahydrodipicolinate reductase: dapB.
5) 2,3,4,5-Tetrahydrodipicolinate <=> N-Succinyl-2-L-amino-6-oxoheptanedioate. Succinyl-CoA + 2,3,4,5-Tetrahydrodipicolinate + H2O <=> CoA + N-Succinyl-2-L-amino-6-oxoheptanedioate (R04365, EC 2.3.1.117). Catalysed by 2,3,4,5-tetrahydropyridine-2,6-dicarboxylate N-succinyltransferase: dapD (QH948_10625).
6) N-Succinyl-2-L-amino-6-oxoheptanedioate <=> N-Succinyl-LL-2,6-diaminoheptanedioate. Reaction R04475.
7) N-Succinyl-LL-2,6-diaminoheptanedioate <=> LL-2,6-Diaminoheptanedioate. N-Succinyl-LL-2,6-diaminoheptanedioate + H2O <=> Succinate + LL-2,6-Diaminoheptanedioate (R02734, EC 3.5.1.18). Catalysed by succinyl-diaminopimelate desuccinylase: dapE (QH948_10605).
8) LL-2,6-Diaminoheptanedioate <=> meso-2,6-Diaminoheptanedioate (R02735, EC 5.1.1.7). Catalysed by diaminopimelate epimerase: dapF (QH948_08430).
9) meso-2,6-Diaminoheptanedioate <=> L-Lysine. meso-2,6-Diaminoheptanedioate <=> L-Lysine + CO2 (R00451, EC 4.1.1.20). Catalysed by diaminopimelate decarboxylase: lysA (QH948_07880).

C5 isoprenoid biosynthesis, non-mevalonate pathway (module M00096, complete in this genome):
1) D-Glyceraldehyde 3-phosphate + Pyruvate <=> 1-Deoxy-D-xylulose 5-phosphate. Pyruvate + D-Glyceraldehyde 3-phosphate <=> 1-Deoxy-D-xylulose 5-phosphate + CO2 (R05636, EC 2.2.1.7). Catalysed by 1-deoxy-D-xylulose-5-phosphate synthase: dxs (QH948_06510).
2) 1-Deoxy-D-xylulose 5-phosphate <=> 2-C-Methyl-D-erythritol 4-phosphate. 2-C-Methyl-D-erythritol 4-phosphate + NADP+ <=> 1-Deoxy-D-xylulose 5-phosphate + NADPH + H+ (R05688, EC 1.1.1.267). Catalysed by 1-deoxy-D-xylulose-5-phosphate reductoisomerase: dxr (QH948_05190).
3) 2-C-Methyl-D-erythritol 4-phosphate <=> 4-(Cytidine 5'-diphospho)-2-C-methyl-D-erythritol. Reaction R05633.
4) 4-(Cytidine 5'-diphospho)-2-C-methyl-D-erythritol <=> 2-Phospho-4-(cytidine 5'-diphospho)-2-C-methyl-D-erythritol. Reaction R05634.
5) 2-Phospho-4-(cytidine 5'-diphospho)-2-C-methyl-D-erythritol <=> 2-C-Methyl-D-erythritol 2,4-cyclodiphosphate. 2-Phospho-4-(cytidine 5'-diphospho)-2-C-methyl-D-erythritol <=> 2-C-Methyl-D-erythritol 2,4-cyclodiphosphate + CMP (R05637, EC 4.6.1.12). Catalysed by 2-C-methyl-D-erythritol 2,4-cyclodiphosphate synthase: ispF (QH948_11785).
6) 2-C-Methyl-D-erythritol 2,4-cyclodiphosphate <=> 1-Hydroxy-2-methyl-2-butenyl 4-diphosphate. 2-C-Methyl-D-erythritol 2,4-cyclodiphosphate + 2 Reduced ferredoxin <=> 1-Hydroxy-2-methyl-2-butenyl 4-diphosphate + H2O + 2 Oxidized ferredoxin (R08689, EC 1.17.7.1). Catalysed by (E)-4-hydroxy-3-methylbut-2-enyl-diphosphate synthase: ispG (QH948_05200). Alternatively: 1-Hydroxy-2-methyl-2-butenyl 4-diphosphate + H2O + Oxidized flavodoxin <=> 2-C-Methyl-D-erythritol 2,4-cyclodiphosphate + Reduced flavodoxin (R10859, EC 1.17.7.3). Catalysed by (E)-4-hydroxy-3-methylbut-2-enyl-diphosphate synthase: ispG.
7) 1-Hydroxy-2-methyl-2-butenyl 4-diphosphate <=> Isopentenyl diphosphate. Reaction R05884.
8) Isopentenyl diphosphate <=> Dimethylallyl diphosphate (R01123, EC 5.3.3.2). Catalysed by isopentenyl-diphosphate Delta-isomerase: idi (QH948_02580).

Pyrimidine deoxyribonucleotide biosynthesis, UDP => dTTP (module M00938, complete in this genome):
1) UDP <=> dUDP. dUDP + Thioredoxin disulfide + H2O <=> Thioredoxin + UDP (R02018, EC 1.17.4.1). Catalysed by ribonucleoside-diphosphate reductase beta chain: nrdF (QH948_11115).
2) dUDP <=> dUTP. ATP + dUDP <=> ADP + dUTP (R02331, EC 2.7.4.6). Catalysed by nucleoside-diphosphate kinase: ndk (QH948_09170).
3) dUTP <=> dUMP. dUTP + H2O <=> dUMP + Diphosphate (R02100, EC 3.6.1.23). Catalysed by dUTP diphosphatase: dut (QH948_06465).
4) dUMP <=> dTMP. dUMP + 5,10-Methylenetetrahydrofolate <=> Dihydrofolate + dTMP (R02101, EC 2.1.1.45). Catalysed by thymidylate synthase: QH948_09825.
5) dTMP <=> dTDP. ATP + dTMP <=> ADP + dTDP (R02094, EC 2.7.4.9). Catalysed by dTMP kinase: tmk (QH948_02355).
6) dTDP <=> dTTP. ATP + dTDP <=> ADP + dTTP (R02093, EC 2.7.4.6). Catalysed by nucleoside-diphosphate kinase: ndk.

Pentose phosphate pathway, oxidative phase, glucose-6P => ribulose-5P (module M00006, complete in this genome):
1) beta-D-Glucose 6-phosphate <=> D-Glucono-1,5-lactone 6-phosphate. beta-D-Glucose 6-phosphate + NADP+ <=> D-Glucono-1,5-lactone 6-phosphate + NADPH + H+ (R02736, EC 1.1.1.363, 1.1.1.49). Catalysed by glucose-6-phosphate 1-dehydrogenase: zwf (QH948_04865). Alternatively: beta-D-Glucose 6-phosphate + NAD+ <=> D-Glucono-1,5-lactone 6-phosphate + NADH + H+ (R10907, EC 1.1.1.363). Catalysed by glucose-6-phosphate 1-dehydrogenase: zwf.
2) D-Glucono-1,5-lactone 6-phosphate <=> 6-Phospho-D-gluconate. D-Glucono-1,5-lactone 6-phosphate + H2O <=> 6-Phospho-D-gluconate (R02035, EC 3.1.1.31). Catalysed by 6-phosphogluconolactonase: pgl (QH948_04855); 6-phosphogluconolactonase: QH948_00725.
3) 6-Phospho-D-gluconate <=> D-Ribulose 5-phosphate. 6-Phospho-D-gluconate + NADP+ <=> D-Ribulose 5-phosphate + CO2 + NADPH + H+ (R01528, EC 1.1.1.44). Catalysed by 6-phosphogluconate dehydrogenase: gndA (QH948_09370), gnd (QH948_13780). Alternatively: 6-Phospho-D-gluconate + NAD+ <=> D-Ribulose 5-phosphate + CO2 + NADH + H+ (R10221, EC 1.1.1.343). Catalysed by 6-phosphogluconate dehydrogenase: gndA, gnd.

Ornithine biosynthesis, glutamate => ornithine (module M00028, complete in this genome):
1) L-Glutamate <=> N-Acetyl-L-glutamate. Acetyl-CoA + L-Glutamate <=> CoA + N-Acetyl-L-glutamate (R00259, EC 2.3.1.1). Catalysed by glutamate N-acetyltransferase / amino-acid N-acetyltransferase: argJ (QH948_08795).
2) N-Acetyl-L-glutamate <=> N-Acetyl-L-glutamate 5-phosphate. ATP + N-Acetyl-L-glutamate <=> ADP + N-Acetyl-L-glutamate 5-phosphate (R02649, EC 2.7.2.8). Catalysed by acetylglutamate kinase: argB (QH948_08790).
3) N-Acetyl-L-glutamate 5-phosphate <=> N-Acetyl-L-glutamate 5-semialdehyde. N-Acetyl-L-glutamate 5-semialdehyde + Orthophosphate + NADP+ <=> N-Acetyl-L-glutamate 5-phosphate + NADPH + H+ (R03443, EC 1.2.1.38). Catalysed by N-acetyl-gamma-glutamyl-phosphate reductase: argC (QH948_08800).
4) N-Acetyl-L-glutamate 5-semialdehyde <=> N-Acetylornithine. Reaction R02283.
5) N-Acetylornithine <=> L-Ornithine. N-Acetylornithine + L-Glutamate <=> L-Ornithine + N-Acetyl-L-glutamate (R02282, EC 2.3.1.35). Catalysed by glutamate N-acetyltransferase / amino-acid N-acetyltransferase: argJ.

Citrate cycle, first carbon oxidation, oxaloacetate => 2-oxoglutarate (module M00010, complete in this genome):
1) Oxaloacetate + Acetyl-CoA <=> Citrate. Citrate + CoA <=> Acetyl-CoA + H2O + Oxaloacetate (R00351, EC 2.3.3.1). Catalysed by citrate synthase: QH948_01105.
2) Citrate <=> Isocitrate. Citrate <=> cis-Aconitate + H2O (R01325, EC 4.2.1.3). Catalysed by aconitate hydratase A / 2-methylisocitrate dehydratase: acnA (QH948_06500). Then: Isocitrate <=> cis-Aconitate + H2O (R01900, EC 4.2.1.3). Catalysed by aconitate hydratase A / 2-methylisocitrate dehydratase: acnA. Alternatively: Citrate <=> Isocitrate (R01324, EC 4.2.1.3). Catalysed by aconitate hydratase A / 2-methylisocitrate dehydratase: acnA.
3) Isocitrate <=> 2-Oxoglutarate. Reaction R01899 then R00268 or R00267 or R00709.

Pentose phosphate pathway, non-oxidative phase, fructose-6P => ribose-5P (module M00007, complete in this genome):
1) D-Fructose 6-phosphate + D-Glyceraldehyde 3-phosphate <=> D-Erythrose 4-phosphate + D-Xylulose 5-phosphate (R01067, EC 2.2.1.1). Catalysed by transketolase: tkt (QH948_02105), tkt (QH948_10660).
2) D-Erythrose 4-phosphate + D-Fructose 6-phosphate <=> Sedoheptulose 7-phosphate + D-Glyceraldehyde 3-phosphate. Reaction R08575.
3) Sedoheptulose 7-phosphate + D-Glyceraldehyde 3-phosphate <=> D-Ribose 5-phosphate + D-Xylulose 5-phosphate (R01641, EC 2.2.1.1). Catalysed by transketolase: tkt.
4) D-Xylulose 5-phosphate <=> D-Ribulose 5-phosphate. D-Ribulose 5-phosphate <=> D-Xylulose 5-phosphate (R01529, EC 5.1.3.1). Catalysed by ribulose-phosphate 3-epimerase: rpe (QH948_07115).
5) D-Ribulose 5-phosphate <=> D-Ribose 5-phosphate. D-Ribose 5-phosphate <=> D-Ribulose 5-phosphate (R01056, EC 5.3.1.6). Catalysed by ribose 5-phosphate isomerase B: rpiB (QH948_07415).

Pyruvate oxidation, pyruvate => acetyl-CoA (module M00307, complete in this genome):
1) Pyruvate + Thiamin diphosphate => 2-(alpha-Hydroxyethyl)thiamine diphosphate. Pyruvate + Thiamin diphosphate <=> 2-(alpha-Hydroxyethyl)thiamine diphosphate + CO2 (R00014, EC 1.2.4.1, 2.2.1.6). Catalysed by pyruvate dehydrogenase E1 component: aceE (QH948_06000); acetolactate synthase I/III small subunit: ilvN.
2) 2-(alpha-Hydroxyethyl)thiamine diphosphate + Enzyme N6-(lipoyl)lysine <=> [Dihydrolipoyllysine-residue acetyltransferase] S-acetyldihydrolipoyllysine + Thiamin diphosphate (R03270, EC 1.2.4.1). Catalysed by pyruvate dehydrogenase E1 component: aceE.
3) [Dihydrolipoyllysine-residue acetyltransferase] S-acetyldihydrolipoyllysine => Acetyl-CoA + Enzyme N6-(dihydrolipoyl)lysine. Reaction R02569.
  Alternative to steps 1-3: Pyruvate <=> Acetyl-CoA. Pyruvate + CoA + NAD+ <=> Acetyl-CoA + CO2 + NADH + H+ (R00209, EC 1.2.1.104). Catalysed by pyruvate dehydrogenase E1 component: aceE; dihydrolipoyl dehydrogenase: lpdA (QH948_06695), lpdA (QH948_11880). Alternatively: 2 Reduced ferredoxin + Acetyl-CoA + CO2 + 2 H+ <=> 2 Oxidized ferredoxin + Pyruvate + CoA (R01196, EC 1.2.7.1). Catalysed by pyruvate-ferredoxin/flavodoxin oxidoreductase: nifJ (QH948_11575). Alternatively: Pyruvate + CoA + Oxidized flavodoxin <=> Acetyl-CoA + CO2 + Reduced flavodoxin (R10866, EC 1.2.8.1). Catalysed by pyruvate-ferredoxin/flavodoxin oxidoreductase: nifJ.
4) Enzyme N6-(dihydrolipoyl)lysine <=> Enzyme N6-(lipoyl)lysine. Enzyme N6-(dihydrolipoyl)lysine + NAD+ <=> Enzyme N6-(lipoyl)lysine + NADH + H+ (R07618, EC 1.8.1.4). Catalysed by dihydrolipoyl dehydrogenase: lpdA.

UDP-GlcNAc biosynthesis, prokaryotes, Fru-6P => UDP-GlcNAc (module M00909, complete in this genome):
1) D-Fructose 6-phosphate <=> D-Glucosamine 6-phosphate. L-Glutamine + D-Fructose 6-phosphate <=> L-Glutamate + D-Glucosamine 6-phosphate (R00768, EC 2.6.1.16). Catalysed by glutamine---fructose-6-phosphate transaminase (isomerizing): glmS (QH948_10485).
2) D-Glucosamine 6-phosphate <=> alpha-D-Glucosamine 1-phosphate. alpha-D-Glucosamine 1-phosphate <=> D-Glucosamine 6-phosphate (R02060, EC 5.4.2.10). Catalysed by phosphoglucosamine mutase: glmM (QH948_04055).
3) alpha-D-Glucosamine 1-phosphate <=> N-Acetyl-alpha-D-glucosamine 1-phosphate. Acetyl-CoA + alpha-D-Glucosamine 1-phosphate <=> CoA + N-Acetyl-alpha-D-glucosamine 1-phosphate (R05332, EC 2.3.1.157). Catalysed by bifunctional UDP-N-acetylglucosamine pyrophosphorylase / glucosamine-1-phosphate N-acetyltransferase: glmU (QH948_11200).
4) N-Acetyl-alpha-D-glucosamine 1-phosphate <=> UDP-N-acetyl-alpha-D-glucosamine. UTP + N-Acetyl-alpha-D-glucosamine 1-phosphate <=> Diphosphate + UDP-N-acetyl-alpha-D-glucosamine (R00416, EC 2.7.7.23). Catalysed by bifunctional UDP-N-acetylglucosamine pyrophosphorylase / glucosamine-1-phosphate N-acetyltransferase: glmU.

Serine biosynthesis, glycerate-3P => serine (module M00020, complete in this genome):
1) 3-Phospho-D-glycerate <=> 3-Phosphonooxypyruvate. 3-Phospho-D-glycerate + NAD+ <=> 3-Phosphonooxypyruvate + NADH + H+ (R01513, EC 1.1.1.95). Catalysed by D-3-phosphoglycerate dehydrogenase / 2-oxoglutarate reductase: serA (QH948_07970).
2) 3-Phosphonooxypyruvate <=> O-Phospho-L-serine. O-Phospho-L-serine + 2-Oxoglutarate <=> 3-Phosphonooxypyruvate + L-Glutamate (R04173, EC 2.6.1.52). Catalysed by phosphoserine aminotransferase: serC (QH948_11615).
3) O-Phospho-L-serine <=> L-Serine. O-Phospho-L-serine + H2O <=> L-Serine + Orthophosphate (R00582, EC 3.1.3.3). Catalysed by phosphoserine phosphatase: serB (QH948_02025).

Adenine ribonucleotide biosynthesis, IMP => ADP,ATP (module M00049, complete in this genome):
1) IMP <=> N6-(1,2-Dicarboxyethyl)-AMP. Reaction R01135.
2) N6-(1,2-Dicarboxyethyl)-AMP <=> AMP. N6-(1,2-Dicarboxyethyl)-AMP <=> Fumarate + AMP (R01083, EC 4.3.2.2). Catalysed by adenylosuccinate lyase: purB (QH948_02960).
3) AMP <=> ADP. ATP + AMP <=> 2 ADP (R00127, EC 2.7.4.3). Catalysed by adenylate kinase: QH948_03885.
4) ADP <=> ATP. ATP + NDP <=> ADP + Nucleoside triphosphate (R00331, EC 2.7.4.6). Catalysed by nucleoside-diphosphate kinase: ndk.

Coenzyme A biosynthesis, pantothenate => CoA (module M00120, complete in this genome):
1) Pantothenate <=> D-4'-Phosphopantothenate. ATP + Pantothenate <=> ADP + D-4'-Phosphopantothenate (R03018, EC 2.7.1.33). Catalysed by type I pantothenate kinase: coaA (QH948_10490).
2) D-4'-Phosphopantothenate <=> (R)-4'-Phosphopantothenoyl-L-cysteine. Reaction R04230 or R04231.
3) (R)-4'-Phosphopantothenoyl-L-cysteine <=> Pantetheine 4'-phosphate. Reaction R03269.
4) Pantetheine 4'-phosphate <=> Dephospho-CoA. ATP + Pantetheine 4'-phosphate <=> Diphosphate + Dephospho-CoA (R03035, EC 2.7.7.3). Catalysed by pantetheine-phosphate adenylyltransferase: coaD (QH948_09120).
5) Dephospho-CoA <=> CoA. ATP + Dephospho-CoA <=> ADP + CoA (R00130, EC 2.7.1.24). Catalysed by dephospho-CoA kinase: coaE (QH948_04755).

Leucine biosynthesis, 2-oxoisovalerate => 2-oxoisocaproate (module M00432, complete in this genome):
1) 3-Methyl-2-oxobutanoic acid + Acetyl-CoA <=> alpha-Isopropylmalate. alpha-Isopropylmalate + CoA <=> Acetyl-CoA + 3-Methyl-2-oxobutanoic acid + H2O (R01213, EC 2.3.3.13). Catalysed by 2-isopropylmalate synthase: leuA (QH948_05735), cimA (QH948_08580).
2) alpha-Isopropylmalate => (2R,3S)-3-Isopropylmalate. alpha-Isopropylmalate <=> 2-Isopropylmaleate + H2O (R03968, EC 4.2.1.33). Catalysed by 3-isopropylmalate/(R)-2-methylmalate dehydratase large subunit: leuC (QH948_08545); 3-isopropylmalate/(R)-2-methylmalate dehydratase small subunit: leuD (QH948_08540). Then: (2R,3S)-3-Isopropylmalate <=> 2-Isopropylmaleate + H2O (R04001, EC 4.2.1.33). Catalysed by 3-isopropylmalate/(R)-2-methylmalate dehydratase large subunit: leuC; 3-isopropylmalate/(R)-2-methylmalate dehydratase small subunit: leuD.
3) (2R,3S)-3-Isopropylmalate <=> 4-Methyl-2-oxopentanoate. Reaction R04426 then R01652.

Arginine biosynthesis, ornithine => arginine (module M00844, complete in this genome):
1) Carbamoyl phosphate + L-Ornithine <=> L-Citrulline. Carbamoyl phosphate + L-Ornithine <=> Orthophosphate + L-Citrulline (R01398, EC 2.1.3.3). Catalysed by ornithine carbamoyltransferase: argF (QH948_13180).
2) L-Citrulline + L-Aspartate <=> N-(L-Arginino)succinate. ATP + L-Citrulline + L-Aspartate <=> AMP + Diphosphate + N-(L-Arginino)succinate (R01954, EC 6.3.4.5). Catalysed by argininosuccinate synthase: argG (QH948_12910).
3) N-(L-Arginino)succinate <=> L-Arginine + Fumarate. N-(L-Arginino)succinate <=> Fumarate + L-Arginine (R01086, EC 4.3.2.1). Catalysed by argininosuccinate lyase: argH (QH948_08775).

Cysteine biosynthesis, serine => cysteine (module M00021, complete in this genome):
1) L-Serine <=> O-Acetyl-L-serine. L-Serine + Acetyl-CoA <=> O-Acetyl-L-serine + CoA (R00586, EC 2.3.1.30). Catalysed by serine O-acetyltransferase: cysE (QH948_10730).
2) O-Acetyl-L-serine + Hydrogen sulfide <=> L-Cysteine. O-Acetyl-L-serine + Hydrogen sulfide <=> L-Cysteine + Acetate (R00897, EC 2.5.1.47). Catalysed by cysteine synthase: cysK (QH948_10285).

Phenylalanine biosynthesis, chorismate => phenylpyruvate => phenylalanine (module M00024, complete in this genome):
1) Chorismate <=> Prephenate. Reaction R01715.
2) Prephenate <=> Phenylpyruvate. Prephenate <=> Phenylpyruvate + H2O + CO2 (R01373, EC 4.2.1.51). Catalysed by prephenate dehydratase: pheA (QH948_12955).
3) Phenylpyruvate <=> L-Phenylalanine. L-Phenylalanine + 2-Oxoglutarate <=> Phenylpyruvate + L-Glutamate (R00694, EC 2.6.1.9). Catalysed by histidinol-phosphate aminotransferase: QH948_07365.

Proline biosynthesis, glutamate => proline (module M00015, complete in this genome):
1) L-Glutamate <=> L-Glutamyl 5-phosphate. ATP + L-Glutamate <=> ADP + L-Glutamyl 5-phosphate (R00239, EC 2.7.2.11). Catalysed by glutamate 5-kinase: proB (QH948_05310).
2) L-Glutamyl 5-phosphate <=> L-Glutamate 5-semialdehyde. Reaction R03313.
3) L-Glutamate 5-semialdehyde <=> (S)-1-Pyrroline-5-carboxylate. L-Glutamate 5-semialdehyde <=> (S)-1-Pyrroline-5-carboxylate + H2O (R03314). Non-enzymatic.
4) (S)-1-Pyrroline-5-carboxylate <=> L-Proline. L-Proline + NADP+ <=> (S)-1-Pyrroline-5-carboxylate + NADPH + H+ (R01251, EC 1.5.1.2). Catalysed by pyrroline-5-carboxylate reductase: proC (QH948_02635).

Phosphate acetyltransferase-acetate kinase pathway, acetyl-CoA => acetate (module M00579, complete in this genome):
1) Acetyl-CoA <=> Acetyl phosphate. Acetyl-CoA + Orthophosphate <=> CoA + Acetyl phosphate (R00230, EC 2.3.1.8). Catalysed by phosphate acetyltransferase: pta (QH948_13615); putative phosphotransacetylase: pduL (QH948_12185).
2) Acetyl phosphate <=> Acetate. ATP + Acetate <=> ADP + Acetyl phosphate (R00315, EC 2.7.2.1). Catalysed by acetate kinase: QH948_13620.

dTDP-L-Rha biosynthesis, Glc-1P => dTDP-L-Rha (module M00793, complete in this genome):
1) D-Glucose 1-phosphate <=> dTDP-glucose. dTTP + D-Glucose 1-phosphate <=> Diphosphate + dTDP-glucose (R02328, EC 2.7.7.24). Catalysed by glucose-1-phosphate thymidylyltransferase: QH948_00555.
2) dTDP-glucose <=> dTDP-4-oxo-6-deoxy-D-glucose. dTDP-glucose <=> dTDP-4-oxo-6-deoxy-D-glucose + H2O (R06513, EC 4.2.1.46). Catalysed by dTDP-glucose 4,6-dehydratase: rfbB (QH948_12880).
3) dTDP-4-oxo-6-deoxy-D-glucose <=> dTDP-4-dehydro-beta-L-rhamnose. Reaction R06514.
4) dTDP-4-dehydro-beta-L-rhamnose <=> dTDP-L-rhamnose. Reaction R02777.

Lipoic acid biosynthesis, plants and bacteria, octanoyl-ACP => dihydrolipoyl-E2/H (module M00881, complete in this genome):
1) Octanoyl-[acp] <=> [Lipoyl-carrier protein E2]-N6-octanoyl-L-lysine. Octanoyl-[acp] + Lipoyl-carrier protein E2 <=> [Lipoyl-carrier protein E2]-N6-octanoyl-L-lysine + Acyl-carrier protein (R12427, EC 2.3.1.181). Catalysed by lipoyl(octanoyl) transferase: lipB (QH948_04320).
2) [Lipoyl-carrier protein E2]-N6-octanoyl-L-lysine <=> Enzyme N6-(dihydrolipoyl)lysine. Reaction R12423.
3) From the substrate of step 1: Octanoyl-[acp] <=> [Glycine cleavage system H]-N6-octanoyl-L-lysine. Octanoyl-[acp] + Glycine cleavage system H <=> [Glycine cleavage system H]-N6-octanoyl-L-lysine + Acyl-carrier protein (R12428, EC 2.3.1.181). Catalysed by lipoyl(octanoyl) transferase: lipB.
4) [Glycine cleavage system H]-N6-octanoyl-L-lysine <=> Dihydrolipoylprotein. Reaction R12424.

De novo purine biosynthesis, PRPP + glutamine => IMP (module M00048, partly present):
1) 5-Phospho-alpha-D-ribose 1-diphosphate + L-Glutamine <=> 5-Phosphoribosylamine. 5-Phosphoribosylamine + Diphosphate + L-Glutamate <=> L-Glutamine + 5-Phospho-alpha-D-ribose 1-diphosphate + H2O (R01072, EC 2.4.2.14). Catalysed by amidophosphoribosyltransferase: purF (QH948_03210).
2) 5-Phosphoribosylamine <=> 5'-Phosphoribosylglycinamide. ATP + 5-Phosphoribosylamine + Glycine <=> ADP + Orthophosphate + 5'-Phosphoribosylglycinamide (R04144, EC 6.3.4.13). Catalysed by phosphoribosylamine---glycine ligase: purD (QH948_02900).
3) 5'-Phosphoribosylglycinamide <=> 5'-Phosphoribosyl-N-formylglycinamide. 10-Formyltetrahydrofolate + 5'-Phosphoribosylglycinamide <=> Tetrahydrofolate + 5'-Phosphoribosyl-N-formylglycinamide (R04325, EC 2.1.2.2). Catalysed by phosphoribosylglycinamide formyltransferase 1: purN (QH948_10205). Alternatively: Formate + ATP + 5'-Phosphoribosylglycinamide <=> ADP + Orthophosphate + 5'-Phosphoribosyl-N-formylglycinamide (R06974, EC 6.3.1.21). Catalysed by phosphoribosylglycinamide formyltransferase 2: purT (QH948_05175).
4) 5'-Phosphoribosyl-N-formylglycinamide <=> 2-(Formamido)-N1-(5'-phosphoribosyl)acetamidine. ATP + 5'-Phosphoribosyl-N-formylglycinamide + L-Glutamine + H2O <=> ADP + Orthophosphate + 2-(Formamido)-N1-(5'-phosphoribosyl)acetamidine + L-Glutamate (R04463, EC 6.3.5.3). Catalysed by phosphoribosylformylglycinamidine synthase subunit PurS: purS (QH948_03070); phosphoribosylformylglycinamidine synthase subunit PurQ / glutaminase: purQ (QH948_03075); phosphoribosylformylglycinamidine synthase subunit PurL: purL (QH948_03090).
5) 2-(Formamido)-N1-(5'-phosphoribosyl)acetamidine <=> Aminoimidazole ribotide. ATP + 2-(Formamido)-N1-(5'-phosphoribosyl)acetamidine <=> ADP + Orthophosphate + Aminoimidazole ribotide (R04208, EC 6.3.3.1). Catalysed by phosphoribosylformylglycinamidine cyclo-ligase: purM (QH948_03215).
6) Aminoimidazole ribotide <=> 5-Carboxyamino-1-(5-phospho-D-ribosyl)imidazole. Reaction R07404.
7) 5-Carboxyamino-1-(5-phospho-D-ribosyl)imidazole <=> 1-(5-Phospho-D-ribosyl)-5-amino-4-imidazolecarboxylate (R07405, EC 5.4.99.18). Catalysed by 5-(carboxyamino)imidazole ribonucleotide mutase: purE (QH948_09980).
8) 1-(5-Phospho-D-ribosyl)-5-amino-4-imidazolecarboxylate <=> 1-(5'-Phosphoribosyl)-5-amino-4-(N-succinocarboxamide)-imidazole. Reaction R04591.
9) 1-(5'-Phosphoribosyl)-5-amino-4-(N-succinocarboxamide)-imidazole <=> 1-(5'-Phosphoribosyl)-5-amino-4-imidazolecarboxamide. 1-(5'-Phosphoribosyl)-5-amino-4-(N-succinocarboxamide)-imidazole <=> Fumarate + 1-(5'-Phosphoribosyl)-5-amino-4-imidazolecarboxamide (R04559, EC 4.3.2.2). Catalysed by adenylosuccinate lyase: purB.
10) 1-(5'-Phosphoribosyl)-5-amino-4-imidazolecarboxamide <=> 1-(5'-Phosphoribosyl)-5-formamido-4-imidazolecarboxamide. 10-Formyltetrahydrofolate + 1-(5'-Phosphoribosyl)-5-amino-4-imidazolecarboxamide <=> Tetrahydrofolate + 1-(5'-Phosphoribosyl)-5-formamido-4-imidazolecarboxamide (R04560, EC 2.1.2.3). Catalysed by phosphoribosylaminoimidazolecarboxamide formyltransferase / IMP cyclohydrolase: purH (QH948_10200).
11) 1-(5'-Phosphoribosyl)-5-formamido-4-imidazolecarboxamide <=> IMP. IMP + H2O <=> 1-(5'-Phosphoribosyl)-5-formamido-4-imidazolecarboxamide (R01127, EC 3.5.4.10). Catalysed by phosphoribosylaminoimidazolecarboxamide formyltransferase / IMP cyclohydrolase: purH.

Tetrahydrofolate biosynthesis, GTP => THF (module M00126, partly present):
1) GTP <=> Formamidopyrimidine nucleoside triphosphate. GTP + H2O <=> Formamidopyrimidine nucleoside triphosphate (R00428, EC 3.5.4.16). Catalysed by GTP cyclohydrolase IA: folE (QH948_02470).
2) Formamidopyrimidine nucleoside triphosphate <=> 2,5-Diaminopyrimidine nucleoside triphosphate. Formamidopyrimidine nucleoside triphosphate + H2O <=> 2,5-Diaminopyrimidine nucleoside triphosphate + Formate (R05046, EC 3.5.4.16). Catalysed by GTP cyclohydrolase IA: folE.
3) 2,5-Diaminopyrimidine nucleoside triphosphate <=> 2,5-Diamino-6-(5'-triphosphoryl-3',4'-trihydroxy-2'-oxopentyl)-amino-4-oxopyrimidine (R05048, EC 3.5.4.16). Catalysed by GTP cyclohydrolase IA: folE.
4) 2,5-Diamino-6-(5'-triphosphoryl-3',4'-trihydroxy-2'-oxopentyl)-amino-4-oxopyrimidine <=> 7,8-Dihydroneopterin 3'-triphosphate. 7,8-Dihydroneopterin 3'-triphosphate + H2O <=> 2,5-Diamino-6-(5'-triphosphoryl-3',4'-trihydroxy-2'-oxopentyl)-amino-4-oxopyrimidine (R04639, EC 3.5.4.16). Catalysed by GTP cyclohydrolase IA: folE.
5) 7,8-Dihydroneopterin 3'-triphosphate <=> Dihydroneopterin phosphate. Reaction R04638.
6) Dihydroneopterin phosphate <=> 7,8-Dihydroneopterin. Reaction R04621.
7) 7,8-Dihydroneopterin <=> 6-(Hydroxymethyl)-7,8-dihydropterin. 7,8-Dihydroneopterin <=> Glycolaldehyde + 6-(Hydroxymethyl)-7,8-dihydropterin (R03504, EC 4.1.2.25). Catalysed by 7,8-dihydroneopterin aldolase/epimerase/oxygenase: folB (QH948_02480).
8) 6-(Hydroxymethyl)-7,8-dihydropterin <=> 6-Hydroxymethyl-7,8-dihydropterin diphosphate. ATP + 6-(Hydroxymethyl)-7,8-dihydropterin <=> AMP + 6-Hydroxymethyl-7,8-dihydropterin diphosphate (R03503, EC 2.7.6.3). Catalysed by 2-amino-4-hydroxy-6-hydroxymethyldihydropteridine diphosphokinase: folK (QH948_02485).
9) From the product of step 7: 6-(Hydroxymethyl)-7,8-dihydropterin <=> Dihydropteroate. 6-(Hydroxymethyl)-7,8-dihydropterin + 4-Aminobenzoate <=> Dihydropteroate + H2O (R03066, EC 2.5.1.15). Catalysed by dihydropteroate synthase: folP (QH948_02475).
10) From the product of step 8: 6-Hydroxymethyl-7,8-dihydropterin diphosphate <=> Dihydropteroate. 6-Hydroxymethyl-7,8-dihydropterin diphosphate + 4-Aminobenzoate <=> Diphosphate + Dihydropteroate (R03067, EC 2.5.1.15). Catalysed by dihydropteroate synthase: folP.
11) Dihydropteroate <=> Dihydrofolate. ATP + Dihydropteroate + L-Glutamate <=> ADP + Orthophosphate + Dihydrofolate (R02237, EC 6.3.2.12, 6.3.2.17). Catalysed by dihydrofolate synthase / folylpolyglutamate synthase: QH948_09180.
12) Dihydrofolate <=> Tetrahydrofolate. Reaction R00936 or R00939.

Deoxyribonucleotide biosynthesis, ADP/GDP/CDP/UDP => dATP/dGTP/dCTP/dUTP (module M00053, partly present):
1) ADP <=> dADP. dADP + Thioredoxin disulfide + H2O <=> Thioredoxin + ADP (R02017, EC 1.17.4.1). Catalysed by ribonucleoside-diphosphate reductase beta chain: nrdF.
2) dADP <=> dATP. ATP + dADP <=> ADP + dATP (R01137, EC 2.7.4.6). Catalysed by nucleoside-diphosphate kinase: ndk.
3) New starting compound: GDP <=> dGDP. dGDP + Thioredoxin disulfide + H2O <=> GDP + Thioredoxin (R02019, EC 1.17.4.1). Catalysed by ribonucleoside-diphosphate reductase beta chain: nrdF.
4) dGDP <=> dGTP. ATP + dGDP <=> ADP + dGTP (R01857, EC 2.7.4.6). Catalysed by nucleoside-diphosphate kinase: ndk.
5) New starting compound: CDP <=> dCDP. dCDP + Thioredoxin disulfide + H2O <=> Thioredoxin + CDP (R02024, EC 1.17.4.1). Catalysed by ribonucleoside-diphosphate reductase beta chain: nrdF.
6) dCDP <=> dCTP. ATP + dCDP <=> ADP + dCTP (R02326, EC 2.7.4.6). Catalysed by nucleoside-diphosphate kinase: ndk.
7) New starting compound: UDP <=> dUDP. Reaction R02018 (nrdF), as in step 1 of module M00938.
8) dUDP <=> dUTP. Reaction R02331 (ndk), as in step 2 of module M00938.
